De Novo Triacylglycerol Biosynthesis TG(18:3(9Z,12Z,15Z)/18:0/18:4(6Z,9Z,12Z,15Z)) (SMP0138693)

Organism: Mus musculus
Category: Metabolite Pathway / Metabolic

Summary
A triglyceride (TG, triacylglycerol, TAG, or triacylglyceride) is an ester derived from glycerol and three fatty acids. Triglycerides are the main constituents of body fat in humans and other animals, as well as vegetable fat. They are also present in the blood to enable the bidirectional transference of adipose fat and blood glucose from the liver, and are a major component of human skin oils. (Wikipedia) De novo biosynthesis of triglycerides is also known as the phosphatidic acid pathway, and it is mainly associated with the liver and adipose tissue. All membrane-localized enzymes are coloured dark green in the image. First, dihydroxyacetone phosphate (or glycerone phosphate) from glycolysis is used by the cytosolic enzyme glycerol-3-phosphate dehydrogenase [NAD(+)] to synthesize sn-glycerol 3-phosphate. Second, the mitochondrial outer membrane enzyme glycerol-3-phosphate acyltransferase esterifies an acyl-group to the sn-1 position of sn-glycerol 3-phosphate to form 1-acyl-sn-glycerol 3-phosphate (lysophosphatidic acid or LPA). The next three steps are localized to the endoplasmic reticulum membrane. The enzyme 1-acyl-sn-glycerol-3-phosphate acyltransferase converts LPA into phosphatidic acid (1,2-diacyl-sn-glycerol 3-phosphate) by esterifying an acyl-group to the sn-2 position of the glycerol backbone. Next, magnesium-dependent phosphatidate phosphatase catalyzes the conversion of phosphatidic acid into diacylglycerol. Last, the enzyme diacylglycerol O-acyltransferase synthesizes triacylglycerol from diacylglycerol and a fatty acyl-CoA.

Reactions among these elements
1. Dihydroxyacetone phosphate + NADH => Glycerol 3-phosphate + NAD; enzyme: Glycerol-3-phosphate dehydrogenase [NAD(+)], cytoplasmic (Gpd1)
2. α-Linolenoyl-CoA + Glycerol 3-phosphate => Coenzyme A + LysoPA(18:3(9Z,12Z,15Z)/0:0); enzyme: Glycerol-3-phosphate acyltransferase (Gpam)
3. LysoPA(18:3(9Z,12Z,15Z)/0:0) + Stearoyl-CoA => Coenzyme A + PA(18:3(9Z,12Z,15Z)/18:0); enzyme: 1-Acyl-sn-glycerol-3-phosphate acyltransferase
4. PA(18:3(9Z,12Z,15Z)/18:0) + Water => DG(18:3(9Z,12Z,15Z)/18:0/0:0) + Phosphate; enzyme: Phosphatidate phosphatase
5. DG(18:3(9Z,12Z,15Z)/18:0/0:0) + Stearidonoyl-CoA => TG(18:3(9Z,12Z,15Z)/18:0/18:4(6Z,9Z,12Z,15Z)) + Coenzyme A; enzyme: Diacylglycerol O-acyltransferase

Proteins
Glycerol-3-phosphate dehydrogenase [NAD(+)], cytoplasmic (Gpd1, P13707); Glycerol-3-phosphate dehydrogenase [NAD(+)], cytoplasmic (Gpd1, Q5DTS5); Glycerol-3-phosphate acyltransferase; 1-acyl-sn-glycerol-3-phosphate acyltransferase

Genes in the diagram
Gpam, Agpat1, Lpin1, Dgat1

Metabolites
Coenzyme A; DG(18:3(9Z,12Z,15Z)/18:0/0:0); Dihydroxyacetone phosphate; Glycerol 3-phosphate; Hydrogen Ion; LysoPA(18:3(9Z,12Z,15Z)/0:0); NAD; NADH; PA(18:3(9Z,12Z,15Z)/18:0); Phosphate; Stearidonoyl-CoA; Stearoyl-CoA; TG(18:3(9Z,12Z,15Z)/18:0/18:4(6Z,9Z,12Z,15Z)); Water; α-Linolenoyl-CoA

References
PMID 3027100, PMID 3755721, PMID 3015943, PMID 1721057, PMID 16682971, PMID 16141072, PMID 9299423, PMID 14656967, PMID 15367102, PMID 11792863, PMID 11138012, PMID 9789033